Unconfirmed_Organism:_Genus_species_SEED_model (diCenzo-GC/M14_genome_analyses): Sulfur metabolism
Organism: an organism or community that the file does not name
5 reactions and 7 genes.
The model file names no subsystems; reactions are grouped by the subsystem or pathway that their identifiers have in BiGG, VMH, KEGG or MetaCyc, so a group may be only a fragment of its pathway.

1. thiosulfate:cyanide sulfurtranserase (rxn01416_c0), EC 2.8.1.1
   HCN + H2S2O3 <-> H+ + Sulfite + Thiocyanate  (cytosol_0)
   Genes: CDS_1093

2. hydrogen-sulfide:NADP+ oxidoreductase (rxn00623_c0), EC 1.8.1.2, 1.8.2.2
   3 H2O + 3 NADP + H2S <-> 3 NADPH + 3 H+ + Sulfite  (cytosol_0)
   Genes: BLJAPNOD_03089 and unknown gene

3. 3 Phospho 5 adenylyl sulfate 3 phosphohydrolase (rxn00360_c0), EC 3.1.3.7
   H2O + 3-phosphoadenylylsulfate <-> Phosphate + APS  (cytosol_0)
   Genes: CDS_5782

4. adenosine 3 5 bisphosphate sulfite oxidized thioredoxin oxidoreductase 3 phosphoadenosine 5 phosphosulfate forming (rxn05239_c0), EC 1.8.4.8
   3-phosphoadenylylsulfate + trdrd -> Adenosine 3-5-bisphosphate + H+ + Sulfite + trdox  (cytosol_0)
   Genes: BLJAPNOD_03732 and BLJAPNOD_03732

5. FMNH2-dependent monooxygenase (methanesulfonate) (rxn08468_c0), EC 1.14.14.34
   O2 + FMNH2 + methanesulfonate -> H2O + FMN + Formaldehyde + H+ + Sulfite  (cytosol_0)
   Genes: CDS_6523 or BLJAPNOD_06609 or BLJAPNOD_06665

Genes: CDS_1093, CDS_5782, BLJAPNOD_03732, CDS_6523, BLJAPNOD_06609, BLJAPNOD_06665, BLJAPNOD_03089